Ribosome - Klebsiella pneumoniae 32192
KEGG pathway kpne03010
Organism: Klebsiella pneumoniae 32192 (Prokaryotes > Bacteria > Enterobacteria > Klebsiella)
Genes are placed on KEGG's reference pathway by orthology. The organism may not use every step.
Class: Genetic Information Processing > Translation

Genes:
  rpsA (KU54_017295): 30S ribosomal protein S1 [K02945]
  KU54_021935: 30S ribosomal protein S2 [K02967]
  KU54_002075: 30S ribosomal protein S3 [K02982]
  KU54_002160: 30S ribosomal protein S4 [K02986]
  KU54_002130: 30S ribosomal protein S5 [K02988]
  rpsF (KU54_024330): 30S ribosomal protein S6 [K02990]
  KU54_002010: 30S ribosomal protein S7 [K02992]
  KU54_002115: 30S ribosomal protein S8 [K02994]
  KU54_002565: 30S ribosomal protein S9 [K02996]
  rpsJ (KU54_002040): 30S ribosomal protein S10 [K02946]
  KU54_002155: 30S ribosomal protein S11 [K02948]
  KU54_002005: 30S ribosomal protein S12 [K02950]
  KU54_002150: 30S ribosomal protein S13 [K02952]
  rpsN (KU54_002110): 30S ribosomal protein S14 [K02954]
  KU54_002855: 30S ribosomal protein S15 [K02956]
  KU54_006360: 30S ribosomal protein S16 [K02959]
  KU54_002090: 30S ribosomal protein S17 [K02961]
  rpsR (KU54_024320): 30S ribosomal protein S18 [K02963]
  KU54_002065: 30S ribosomal protein S19 [K02965]
  rpsT (KU54_022840): 30S ribosomal protein S20 [K02968]
  rpsU (KU54_003395): 30S ribosomal protein S21 [K02970]
  KU54_025615: 50S ribosomal protein L1 [K02863]
  KU54_002060: 50S ribosomal protein L2 [K02886]
  KU54_002045: 50S ribosomal protein L3 [K02906]
  rplD (KU54_002050): 50S ribosomal protein L4 [K02926]
  KU54_002105: 50S ribosomal protein L5 [K02931]
  KU54_002120: 50S ribosomal protein L6 [K02933]
  rplL (KU54_025605): 50S ribosomal protein L7/L12 [K02935]
  rplI (KU54_024315): 50S ribosomal protein L9 [K02939]
  rplJ (KU54_025610): 50S ribosomal protein L10 [K02864]
  KU54_025620: 50S ribosomal protein L11 [K02867]
  KU54_002560: 50S ribosomal protein L13 [K02871]
  KU54_002095: 50S ribosomal protein L14 [K02874]
  KU54_002140: 50S ribosomal protein L15 [K02876]
  KU54_002080: 50S ribosomal protein L16 [K02878]
  rplQ (KU54_002170): 50S ribosomal protein L17 [K02879]
  KU54_002125: 50S ribosomal protein L18 [K02881]
  KU54_006375: 50S ribosomal protein L19 [K02884]
  rplT (KU54_010505): 50S ribosomal protein L20 [K02887]
  rplU (KU54_002735): 50S ribosomal protein L21 [K02888]
  KU54_002070: 50S ribosomal protein L22 [K02890]
  rplW (KU54_002055): 50S ribosomal protein L23 [K02892]
  rplX (KU54_002100): 50S ribosomal protein L24 [K02895]
  KU54_007990: 50S ribosomal protein L25 [K02897]
  rpmA (KU54_002740): 50S ribosomal protein L27 [K02899]
  rpmB (KU54_000680): 50S ribosomal protein L28 [K02902]
  KU54_002085: 50S ribosomal protein L29 [K02904]
  rpmD (KU54_002135): 50S ribosomal protein L30 [K02907]
  rpmE (KU54_026355): 50S ribosomal protein L31 [K02909]
  KU54_020585: 50S ribosomal protein L31 [K02909]
  rpmF (KU54_016325): 50S ribosomal protein L32 [K02911]
  rpmG (KU54_000685): 50S ribosomal protein L33 [K02913]
  rpmH (KU54_026980): 50S ribosomal protein L34 [K02914]
  KU54_010500: 50S ribosomal protein L35 [K02916]
  rpmJ (KU54_020580): 50S ribosomal protein L36 [K02919]
  KU54_002245: 16S ribosomal RNA [K01977]
  KU54_026195: 16S ribosomal RNA [K01977]
  KU54_006455: 16S ribosomal RNA [K01977]
  KU54_026720: 16S ribosomal RNA [K01977]
  KU54_025695: 16S ribosomal RNA [K01977]
  KU54_021770: 16S ribosomal RNA [K01977]
  KU54_023565: 16S ribosomal RNA [K01977]
  KU54_025470: 16S ribosomal RNA [K01977]
  KU54_026225: 16S ribosomal RNA [K01977]
  KU54_025745: 23S ribosomal RNA [K01980]
  KU54_006465: 23S ribosomal RNA [K01980]
  KU54_026710: 23S ribosomal RNA [K01980]
  KU54_021755: 23S ribosomal RNA [K01980]
  KU54_023555: 23S ribosomal RNA [K01980]
  KU54_025460: 23S ribosomal RNA [K01980]
  KU54_025680: 23S ribosomal RNA [K01980]
  KU54_026210: 23S ribosomal RNA [K01980]
  KU54_002250: 23S ribosomal RNA [K01980]
  KU54_002255: 5S ribosomal RNA [K01985]
  KU54_026705: 5S ribosomal RNA [K01985]
  KU54_025675: 5S ribosomal RNA [K01985]
  KU54_025750: 5S ribosomal RNA [K01985]
  KU54_021750: 5S ribosomal RNA [K01985]
  KU54_023550: 5S ribosomal RNA [K01985]
  KU54_025455: 5S ribosomal RNA [K01985]
  KU54_006470: 5S ribosomal RNA [K01985]
  KU54_026215: 5S ribosomal RNA [K01985]
  KU54_002265: 5S ribosomal RNA [K01985]
